A KEGG organism pathway
Organism: Escherichia ruysiae (Prokaryotes > Bacteria > Enterobacteria > Escherichia) (part 3 of 3)
Projected from a reference pathway through KEGG orthologs, so not all of it need apply to this organism.

Further reactions:
ADP <=> ATP. ATP + NDP <=> ADP + Nucleoside triphosphate (R00331, EC 2.7.4.6). Catalysed by nucleoside-diphosphate kinase: ndk (OSH18_18945).
L-Glutamate 5-semialdehyde <=> L-Glutamyl 5-phosphate. L-Glutamate 5-semialdehyde + Orthophosphate + NADP+ <=> L-Glutamyl 5-phosphate + NADPH + H+ (R03313, EC 1.2.1.41). Catalysed by glutamate-5-semialdehyde dehydrogenase: proA (OSH18_08285).
N-Acetyl-L-glutamate 5-semialdehyde <=> N-Acetyl-L-glutamate 5-phosphate. N-Acetyl-L-glutamate 5-semialdehyde + Orthophosphate + NADP+ <=> N-Acetyl-L-glutamate 5-phosphate + NADPH + H+ (R03443, EC 1.2.1.38). Catalysed by N-acetyl-gamma-glutamyl-phosphate reductase: argC (OSH18_14110).
L-Ornithine <=> Putrescine. L-Ornithine <=> Putrescine + CO2 (R00670, EC 4.1.1.17). Catalysed by ornithine decarboxylase: speF (OSH18_06220), speC (OSH18_16940).
S-Adenosylmethioninamine + Putrescine <=> Spermidine. S-Adenosylmethioninamine + Putrescine <=> 5'-Methylthioadenosine + Spermidine (R01920, EC 2.5.1.16). Catalysed by spermidine synthase: speE (OSH18_09025).
sn-Glycerol 3-phosphate <=> Glycerone phosphate. sn-Glycerol 3-phosphate + NAD+ <=> Glycerone phosphate + NADH + H+ (R00842, EC 1.1.1.94). Catalysed by glycerol-3-phosphate dehydrogenase (NAD(P)+): gpsA (OSH18_13670).
sn-Glycerol 3-phosphate <=> Glycerone phosphate. sn-Glycerol 3-phosphate + NADP+ <=> Glycerone phosphate + NADPH + H+ (R00844, EC 1.1.1.94). Catalysed by glycerol-3-phosphate dehydrogenase (NAD(P)+): gpsA.
sn-Glycerol 3-phosphate <=> Glycerone phosphate. sn-Glycerol 3-phosphate + FAD <=> Glycerone phosphate + FADH2 (R00848, EC 1.1.5.3). Catalysed by glycerol-3-phosphate dehydrogenase: glpD (OSH18_11285), glpA (OSH18_20110); glycerol-3-phosphate dehydrogenase subunit B: glpB (OSH18_20105); glycerol-3-phosphate dehydrogenase subunit C: glpC (OSH18_20100).
sn-Glycerol 3-phosphate <=> 1-Acyl-sn-glycerol 3-phosphate. sn-Glycerol 3-phosphate + Acyl-CoA <=> 1-Acyl-sn-glycerol 3-phosphate + CoA (R00851, EC 2.3.1.15). Catalysed by glycerol-3-phosphate O-acyltransferase: plsB (OSH18_14645).
sn-Glycerol 3-phosphate <=> 1-Acyl-sn-glycerol 3-phosphate. Acyl phosphate + sn-Glycerol 3-phosphate <=> 1-Acyl-sn-glycerol 3-phosphate + Orthophosphate (R12241, EC 2.3.1.275). Catalysed by acyl phosphate:glycerol-3-phosphate acyltransferase: plsY (OSH18_16310).
D-Ribulose 5-phosphate <=> D-Xylulose 5-phosphate (R01529, EC 5.1.3.1). Catalysed by ribulose-phosphate 3-epimerase: rpe (OSH18_11085).
2-Polyprenyl-6-methoxyphenol <=> 2-Polyprenyl-6-methoxy-1,4-benzoquinone. 2-Polyprenyl-6-methoxyphenol + Oxygen <=> 2-Polyprenyl-6-methoxy-1,4-benzoquinone + H2O (R08773, EC 1.14.13.-). Catalysed by 2-octaprenyl-6-methoxyphenol hydroxylase: ubiH.
2-Polyprenyl-6-methoxy-1,4-benzoquinone <=> 2-Polyprenyl-3-methyl-6-methoxy-1,4-benzoquinone. 2-Polyprenyl-6-methoxy-1,4-benzoquinone + S-Adenosyl-L-methionine <=> 2-Polyprenyl-3-methyl-6-methoxy-1,4-benzoquinone + S-Adenosyl-L-homocysteine (R08774). Catalysed by demethylmenaquinone methyltransferase / 2-methoxy-6-polyprenyl-1,4-benzoquinol methylase: ubiE.
2-Polyprenyl-3-methyl-6-methoxy-1,4-benzoquinone <=> 2-Polyprenyl-3-methyl-5-hydroxy-6-methoxy-1,4-benzoquinone. 2-Polyprenyl-3-methyl-6-methoxy-1,4-benzoquinone + Reduced acceptor + Oxygen <=> 2-Polyprenyl-3-methyl-5-hydroxy-6-methoxy-1,4-benzoquinone + Acceptor + H2O (R08775, EC 1.14.13.-). Catalysed by 3-demethoxyubiquinol 3-hydroxylase: ubiF.
D-Fructose 6-phosphate <=> D-Fructose 1,6-bisphosphate. ATP + D-Fructose 6-phosphate <=> ADP + D-Fructose 1,6-bisphosphate (R00756, EC 2.7.1.11). Catalysed by 6-phosphofructokinase 1: pfkA (OSH18_13880); 6-phosphofructokinase 2: pfkB (OSH18_03345).
D-Fructose 1,6-bisphosphate <=> Glycerone phosphate + D-Glyceraldehyde 3-phosphate (R01068, EC 4.1.2.13). Catalysed by fructose-bisphosphate aldolase, class II: fbaA (OSH18_17175); fructose-bisphosphate aldolase, class I: fbaB (OSH18_20790).
D-Glyceraldehyde 3-phosphate <=> Glycerone phosphate (R01015, EC 5.3.1.1). Catalysed by triosephosphate isomerase (TIM): tpiA (OSH18_13895).
D-Glyceraldehyde 3-phosphate <=> 3-Phospho-D-glyceroyl phosphate. D-Glyceraldehyde 3-phosphate + Orthophosphate + NAD+ <=> 3-Phospho-D-glyceroyl phosphate + NADH + H+ (R01061, EC 1.2.1.12). Catalysed by glyceraldehyde 3-phosphate dehydrogenase (phosphorylating): gap (OSH18_02100), gapA (OSH18_03575).
D-Glyceraldehyde 3-phosphate + D-Fructose 6-phosphate <=> D-Erythrose 4-phosphate + D-Xylulose 5-phosphate. D-Fructose 6-phosphate + D-Glyceraldehyde 3-phosphate <=> D-Erythrose 4-phosphate + D-Xylulose 5-phosphate (R01067, EC 2.2.1.1). Catalysed by transketolase: tkt (OSH18_17100), tkt (OSH18_19180).
D-Glyceraldehyde 3-phosphate + Sedoheptulose 7-phosphate <=> D-Xylulose 5-phosphate + D-Ribose 5-phosphate. Sedoheptulose 7-phosphate + D-Glyceraldehyde 3-phosphate <=> D-Ribose 5-phosphate + D-Xylulose 5-phosphate (R01641, EC 2.2.1.1). Catalysed by transketolase: tkt.
D-Ribose 5-phosphate <=> 5-Phospho-alpha-D-ribose 1-diphosphate. ATP + D-Ribose 5-phosphate <=> AMP + 5-Phospho-alpha-D-ribose 1-diphosphate (R01049, EC 2.7.6.1). Catalysed by ribose-phosphate pyrophosphokinase: prs (OSH18_01335).
D-Ribose 5-phosphate <=> D-Ribulose 5-phosphate (R01056, EC 5.3.1.6). Catalysed by ribose 5-phosphate isomerase A: rpiA (OSH18_17225).
D-Glyceraldehyde 3-phosphate + Sedoheptulose 7-phosphate <=> D-Erythrose 4-phosphate + D-Fructose 6-phosphate. Sedoheptulose 7-phosphate + D-Glyceraldehyde 3-phosphate <=> D-Erythrose 4-phosphate + D-Fructose 6-phosphate (R08575, EC 2.2.1.2). Catalysed by transaldolase: tal (OSH18_09540), tal (OSH18_19185).
D-Fructose 6-phosphate <=> D-Fructose 1,6-bisphosphate. D-Fructose 1,6-bisphosphate + H2O <=> D-Fructose 6-phosphate + Orthophosphate (R00762, EC 3.1.3.11). Catalysed by fructose-1,6-bisphosphatase II: glpX (OSH18_13925); fructose-1,6-bisphosphatase I: fbp (OSH18_15520).
2-Oxoadipate <=> Glutaryl-CoA. 2-Oxoadipate + CoA + NAD+ <=> Glutaryl-CoA + CO2 + NADH + H+ (R01933, EC 1.2.1.-). Catalysed by dihydrolipoyl dehydrogenase: lpdA; 2-oxoglutarate dehydrogenase E2 component (dihydrolipoamide succinyltransferase): odhB.
Indole <=> L-Tryptophan. L-Serine + Indole <=> L-Tryptophan + H2O (R00674, EC 4.2.1.20). Catalysed by tryptophan synthase alpha chain: trpA; tryptophan synthase beta chain: trpB.
S-Adenosyl-L-methionine <=> S-Adenosylmethioninamine. S-Adenosyl-L-methionine + H+ <=> S-Adenosylmethioninamine + CO2 (R00178, EC 4.1.1.50). Catalysed by S-adenosylmethionine decarboxylase: speD (OSH18_09030).
Shikimate <=> 3-Dehydroshikimate. Shikimate + NAD+ <=> 3-Dehydroshikimate + NADH + H+ (R06847, EC 1.1.1.282). Catalysed by quinate/shikimate dehydrogenase: ydiB.
L-Arginine <=> Agmatine. L-Arginine <=> Agmatine + CO2 (R00566, EC 4.1.1.19). Catalysed by arginine decarboxylase: adiA (OSH18_14960); arginine decarboxylase: speA (OSH18_17080).
Agmatine <=> Putrescine. Agmatine + H2O <=> Putrescine + Urea (R01157, EC 3.5.3.11). Catalysed by agmatinase: speB (OSH18_17090).
Prephenate <=> 3-(4-Hydroxyphenyl)pyruvate. Prephenate + NAD+ <=> 3-(4-Hydroxyphenyl)pyruvate + CO2 + NADH + H+ (R01728, EC 1.3.1.12). Catalysed by chorismate mutase / prephenate dehydrogenase: tyrA.
Isocitrate <=> Oxalosuccinate. Isocitrate + NADP+ <=> Oxalosuccinate + NADPH + H+ (R01899, EC 1.1.1.42). Catalysed by isocitrate dehydrogenase: icd (OSH18_04085).
Oxalosuccinate <=> 2-Oxoglutarate. Oxalosuccinate <=> 2-Oxoglutarate + CO2 (R00268, EC 1.1.1.42). Catalysed by isocitrate dehydrogenase: icd.
(S)-Malate <=> Oxaloacetate. (S)-Malate + Quinone <=> Oxaloacetate + Hydroquinone (R00361, EC 1.1.5.4). Catalysed by malate dehydrogenase (quinone): mqo (OSH18_20240).
(S)-Malate <=> Fumarate. (S)-Malate <=> Fumarate + H2O (R01082, EC 4.2.1.2). Catalysed by fumarate hydratase D: fumD (OSH18_03100); fumarate hydratase, class I: fumB (OSH18_02775), fumB (OSH18_14980); fumarate hydratase, class II: fumC (OSH18_02770); fumarate hydratase E: fumE (OSH18_17130).
D-Glucose 1-phosphate <=> alpha-D-Glucose 6-phosphate (R00959, EC 5.4.2.2). Catalysed by phosphoglucomutase: pgm (OSH18_06230).
alpha-D-Glucose 6-phosphate <=> beta-D-Glucose 6-phosphate (R02739, EC 5.1.3.15, 5.3.1.9). Catalysed by glucose-6-phosphate 1-epimerase: OSH18_03580; glucose-6-phosphate isomerase: pgi (OSH18_14570).
beta-D-Glucose 6-phosphate <=> D-Glucono-1,5-lactone 6-phosphate. beta-D-Glucose 6-phosphate + NADP+ <=> D-Glucono-1,5-lactone 6-phosphate + NADPH + H+ (R02736, EC 1.1.1.363, 1.1.1.49). Catalysed by glucose-6-phosphate 1-dehydrogenase: zwf (OSH18_03955).
D-Glucono-1,5-lactone 6-phosphate <=> 6-Phospho-D-gluconate. D-Glucono-1,5-lactone 6-phosphate + H2O <=> 6-Phospho-D-gluconate (R02035, EC 3.1.1.31). Catalysed by 6-phosphogluconolactonase: pgl (OSH18_05880).
6-Phospho-D-gluconate <=> D-Ribulose 5-phosphate. 6-Phospho-D-gluconate + NADP+ <=> D-Ribulose 5-phosphate + CO2 + NADPH + H+ (R01528, EC 1.1.1.44). Catalysed by 6-phosphogluconate dehydrogenase: gndA (OSH18_00420).
6-Phospho-D-gluconate <=> D-Ribulose 5-phosphate. 6-Phospho-D-gluconate + NAD+ <=> D-Ribulose 5-phosphate + CO2 + NADH + H+ (R10221, EC 1.1.1.343). Catalysed by 6-phosphogluconate dehydrogenase: gndA.
beta-D-Glucose 6-phosphate <=> D-Glucono-1,5-lactone 6-phosphate. beta-D-Glucose 6-phosphate + NAD+ <=> D-Glucono-1,5-lactone 6-phosphate + NADH + H+ (R10907, EC 1.1.1.363). Catalysed by glucose-6-phosphate 1-dehydrogenase: zwf.
alpha-D-Glucose 6-phosphate <=> beta-D-Fructose 6-phosphate (R02740, EC 5.3.1.9). Catalysed by glucose-6-phosphate isomerase: pgi.
alpha-D-Glucose 6-phosphate <=> D-Fructose 6-phosphate (R13199, EC 5.3.1.9). Catalysed by glucose-6-phosphate isomerase: pgi.
D-Glucose 1-phosphate <=> D-Glucose 6-phosphate (R08639, EC 5.4.2.2). Catalysed by phosphoglucomutase: pgm.
D-Glucose 6-phosphate <=> D-Glucose. ATP + D-Glucose <=> ADP + D-Glucose 6-phosphate (R00299, EC 2.7.1.2). Catalysed by glucokinase: glk (OSH18_19500).
D-Gluconic acid <=> 6-Phospho-D-gluconate. ATP + D-Gluconic acid <=> ADP + 6-Phospho-D-gluconate (R01737, EC 2.7.1.12). Catalysed by gluconokinase: gntK (OSH18_11345).
D-Glucose <=> D-Glucono-1,5-lactone. D-Glucose + Ubiquinone <=> D-Glucono-1,5-lactone + Ubiquinol (R06620, EC 1.1.5.2). Catalysed by quinoprotein glucose dehydrogenase: gcd (OSH18_09010).
D-Glucose 6-phosphate <=> D-Fructose 6-phosphate (R00771, EC 5.3.1.9). Catalysed by glucose-6-phosphate isomerase: pgi.
1D-myo-Inositol 3-phosphate <=> myo-Inositol. 1D-myo-Inositol 3-phosphate + H2O <=> myo-Inositol + Orthophosphate (R01187, EC 3.1.3.25). Catalysed by myo-inositol-1(or 4)-monophosphatase: suhB (OSH18_18865).
Starch <=> D-Glucose 1-phosphate. Starch + Orthophosphate <=> Amylose + D-Glucose 1-phosphate (R02111, EC 2.4.1.1). Catalysed by glycogen phosphorylase: malP (OSH18_11245), glgP (OSH18_11300); 4-alpha-glucanotransferase: malQ (OSH18_11240).
Starch <=> Maltose + Dextrin. Starch <=> Dextrin + Maltose (R02112, EC 3.2.1.1). Catalysed by alpha-amylase: amyA (OSH18_00890), malS (OSH18_12065).
Maltodextrin <=> Maltose. Maltodextrin + H2O <=> Maltose (R11262, EC 3.2.1.1). Catalysed by alpha-amylase: amyA, malS.
alpha,alpha-Trehalose <=> D-Glucose. alpha,alpha-Trehalose + H2O <=> 2 D-Glucose (R00010, EC 3.2.1.28). Catalysed by alpha,alpha-trehalase: OSH18_01285, OSH18_11750.
L-Homoserine <=> O-Succinyl-L-homoserine. Succinyl-CoA + L-Homoserine <=> CoA + O-Succinyl-L-homoserine (R01777, EC 2.3.1.46). Catalysed by homoserine O-succinyltransferase/O-acetyltransferase: metA (OSH18_14400).
O-Succinyl-L-homoserine <=> Succinate + L-Cystathionine. O-Succinyl-L-homoserine + L-Cysteine <=> L-Cystathionine + Succinate (R03260, EC 2.5.1.48). Catalysed by cystathionine gamma-synthase: metB (OSH18_14020).
Succinate <=> Succinyl-CoA. ATP + Succinate + CoA <=> ADP + Orthophosphate + Succinyl-CoA (R00405, EC 6.2.1.5). Catalysed by succinyl-CoA synthetase alpha subunit: sucD (OSH18_06065); succinyl-CoA synthetase beta subunit: sucC (OSH18_06070).
Succinate <=> Fumarate. Quinone + Succinate <=> Hydroquinone + Fumarate (R02164, EC 1.3.5.1). Catalysed by succinate dehydrogenase flavoprotein subunit: sdhA (OSH18_06090); succinate dehydrogenase iron-sulfur subunit: sdhB (OSH18_06085); succinate dehydrogenase cytochrome b subunit: sdhC (OSH18_06100); succinate dehydrogenase membrane anchor subunit: sdhD (OSH18_06095); succinate dehydrogenase flavoprotein subunit: frdA (OSH18_15120); succinate dehydrogenase iron-sulfur subunit: frdB (OSH18_15115); succinate dehydrogenase subunit C: frdC (OSH18_15110); succinate dehydrogenase subunit D: frdD (OSH18_15105).
L-Threonine <=> Glycine. L-Threonine <=> Glycine + Acetaldehyde (R00751, EC 4.1.2.48). Catalysed by threonine aldolase: ltaE (OSH18_05345).
L-Threonine <=> 2-Oxobutanoate. L-Threonine <=> 2-Oxobutanoate + Ammonia (R00996, EC 4.3.1.19). Catalysed by threonine dehydratase: ilvA, tdcB.
Fe-coproporphyrin III <=> Coproporphyrin III. Fe-coproporphyrin III + 2 H+ <=> Coproporphyrin III + Fe2+ (R11329, EC 4.99.1.9). Catalysed by protoporphyrin/coproporphyrin ferrochelatase: hemH.
Aminofructose 6-phosphate <=> Iminoerythrose 4-phosphate. Aminofructose 6-phosphate + D-Ribose 5-phosphate <=> Iminoerythrose 4-phosphate + Sedoheptulose 7-phosphate (R06590, EC 2.2.1.1). Catalysed by transketolase: tkt.
AMP <=> ADP. ATP + AMP <=> 2 ADP (R00127, EC 2.7.4.3). Catalysed by adenylate kinase: adk (OSH18_07115).
IMP <=> 1-(5'-Phosphoribosyl)-5-formamido-4-imidazolecarboxamide. IMP + H2O <=> 1-(5'-Phosphoribosyl)-5-formamido-4-imidazolecarboxamide (R01127, EC 3.5.4.10). Catalysed by phosphoribosylaminoimidazolecarboxamide formyltransferase / IMP cyclohydrolase: purH (OSH18_14370).
IMP <=> Xanthosine 5'-phosphate. IMP + NAD+ + H2O <=> Xanthosine 5'-phosphate + NADH + H+ (R01130, EC 1.1.1.205). Catalysed by IMP dehydrogenase: guaB (OSH18_19010).
Xanthosine 5'-phosphate <=> Xanthine. Xanthosine 5'-phosphate + Diphosphate <=> Xanthine + 5-Phospho-alpha-D-ribose 1-diphosphate (R02142, EC 2.4.2.22, 2.4.2.8). Catalysed by hypoxanthine phosphoribosyltransferase: hpt (OSH18_09005); xanthine phosphoribosyltransferase: gpt (OSH18_08310).
Xanthosine 5'-phosphate <=> Xanthosine. Xanthosine 5'-phosphate + H2O <=> Xanthosine + Orthophosphate (R02719, EC 3.1.3.5). Catalysed by 5'-nucleotidase: nagD (OSH18_06300); 5'/3'-nucleotidase: surE (OSH18_17940); 5'-nucleotidase / UDP-sugar diphosphatase: ushA (OSH18_07085).
Xanthosine <=> Xanthine. Xanthosine + Orthophosphate <=> Xanthine + alpha-D-Ribose 1-phosphate (R02297, EC 2.4.2.1). Catalysed by purine-nucleoside phosphorylase: xapA (OSH18_19410); purine-nucleoside phosphorylase: deoD (OSH18_09675); purine/pyrimidine-nucleoside phosphorylase: ppnP (OSH18_07520).
L-Asparagine <=> L-Aspartate. ATP + L-Aspartate + Ammonia <=> AMP + Diphosphate + L-Asparagine (R00483, EC 6.3.1.1). Catalysed by aspartate--ammonia ligase: asnA (OSH18_12885).
L-Asparagine <=> L-Aspartate. L-Asparagine + H2O <=> L-Aspartate + Ammonia (R00485, EC 3.5.1.1). Catalysed by L-asparaginase: ansA (OSH18_03555), ansB (OSH18_16980); L-asparaginase / beta-aspartyl-peptidase: iaaA (OSH18_05570).
Sulfate <=> Adenylyl sulfate. ATP + Sulfate <=> Diphosphate + Adenylyl sulfate (R00529, EC 2.7.7.4). Catalysed by sulfate adenylyltransferase subunit 1: cysN (OSH18_17905); sulfate adenylyltransferase subunit 2: cysD (OSH18_17900).
L-Asparagine <=> L-Aspartate. ATP + L-Aspartate + L-Glutamine + H2O <=> AMP + Diphosphate + L-Asparagine + L-Glutamate (R00578, EC 6.3.5.4). Catalysed by asparagine synthase (glutamine-hydrolysing): asnB (OSH18_06305).
N-Acetylornithine <=> L-Ornithine. N-Acetylornithine + H2O <=> Acetate + L-Ornithine (R00669, EC 3.5.1.16). Catalysed by acetylornithine deacetylase: argE (OSH18_14105).
Ethanol <=> Acetaldehyde. Ethanol + NADP+ <=> Acetaldehyde + NADPH + H+ (R00746, EC 1.1.1.2). Catalysed by alcohol dehydrogenase (NADP+): OSH18_07885.
Ethanol <=> Acetaldehyde. Ethanol + NAD+ <=> Acetaldehyde + NADH + H+ (R00754, EC 1.1.1.1). Catalysed by S-(hydroxymethyl)glutathione dehydrogenase / alcohol dehydrogenase: frmA (OSH18_07660); alcohol dehydrogenase: eutG (OSH18_19240); acetaldehyde dehydrogenase / alcohol dehydrogenase: adhE (OSH18_01500); alcohol dehydrogenase, propanol-preferring: adhP (OSH18_02375); alcohol dehydrogenase: yiaY (OSH18_13785).
5-Phosphoribosylamine <=> 5-Phospho-alpha-D-ribose 1-diphosphate. 5-Phosphoribosylamine + Diphosphate + L-Glutamate <=> L-Glutamine + 5-Phospho-alpha-D-ribose 1-diphosphate + H2O (R01072, EC 2.4.2.14). Catalysed by amidophosphoribosyltransferase: purF (OSH18_19775).
L-Leucine <=> 4-Methyl-2-oxopentanoate. L-Leucine + 2-Oxoglutarate <=> 4-Methyl-2-oxopentanoate + L-Glutamate (R01090, EC 2.6.1.42). Catalysed by branched-chain amino acid aminotransferase: ilvE.
Phenyllactate <=> Phenylpyruvate. Phenyllactate + NAD+ <=> Phenylpyruvate + NADH + H+ (R01370, EC 1.1.1.237). Catalysed by hydroxycarboxylate dehydrogenase B: OSH18_05715.
Phenyllactate <=> Phenylpyruvate. Phenyllactate + NADP+ <=> Phenylpyruvate + NADPH + H+ (R01371, EC 1.1.1.237). Catalysed by hydroxycarboxylate dehydrogenase B: OSH18_05715.
alpha-D-Glucose <=> beta-D-Glucose (R01602, EC 5.1.3.3). Catalysed by aldose 1-epimerase: galM (OSH18_05935), OSH18_12215.
beta-D-Glucose <=> beta-D-Glucose 6-phosphate. ATP + beta-D-Glucose <=> ADP + beta-D-Glucose 6-phosphate (R01600, EC 2.7.1.2). Catalysed by glucokinase: glk.
Apo-[acyl-carrier protein] <=> Acyl-carrier protein. CoA + Apo-[acyl-carrier protein] <=> Adenosine 3',5'-bisphosphate + Acyl-carrier protein (R01625, EC 2.7.8.7). Catalysed by holo-[acyl-carrier protein] synthase: acpS (OSH18_18740); enterobactin synthetase component D / holo-[acyl-carrier protein] synthase: entD.
alpha-D-Glucose <=> alpha-D-Glucose 6-phosphate. ATP + alpha-D-Glucose <=> ADP + alpha-D-Glucose 6-phosphate (R01786, EC 2.7.1.2). Catalysed by glucokinase: glk.
(S)-3-Hydroxybutanoyl-CoA <=> Acetoacetyl-CoA. (S)-3-Hydroxybutanoyl-CoA + NAD+ <=> Acetoacetyl-CoA + NADH + H+ (R01975, EC 1.1.1.35). Catalysed by 3-hydroxyacyl-CoA dehydrogenase / enoyl-CoA hydratase / 3-hydroxybutyryl-CoA epimerase: fadJ (OSH18_19635); 3-hydroxyacyl-CoA dehydrogenase / enoyl-CoA hydratase / 3-hydroxybutyryl-CoA epimerase / enoyl-CoA isomerase: fadB (OSH18_12400).
N-Acetylornithine <=> N-Acetyl-L-glutamate 5-semialdehyde. N-Acetylornithine + 2-Oxoglutarate <=> N-Acetyl-L-glutamate 5-semialdehyde + L-Glutamate (R02283, EC 2.6.1.11). Catalysed by acetylornithine/N-succinyldiaminopimelate aminotransferase: argD (OSH18_10955).
Bilirubin beta-diglucuronide <=> D-Urobilinogen. Bilirubin beta-diglucuronide + 2 H2O + 3 Reduced acceptor <=> D-Urobilinogen + 2 D-Glucuronate + 3 Acceptor (R04979, EC 3.2.1.31). Catalysed by beta-glucuronidase: uidA (OSH18_02800).
Prunasin <=> Mandelonitrile. Prunasin + H2O <=> Mandelonitrile + D-Glucose (R02558, EC 3.2.1.21). Catalysed by beta-glucosidase: bglX.
Prunasin <=> Amygdalin. Prunasin + D-Glucose <=> Amygdalin + H2O (R02985, EC 3.2.1.21). Catalysed by beta-glucosidase: bglX.
(S)-3-Hydroxybutanoyl-CoA <=> Crotonoyl-CoA. (S)-3-Hydroxybutanoyl-CoA <=> Crotonoyl-CoA + H2O (R03026, EC 4.2.1.150, 4.2.1.17). Catalysed by short-chain-enoyl-CoA hydratase: OSH18_15385; 3-hydroxyacyl-CoA dehydrogenase / enoyl-CoA hydratase / 3-hydroxybutyryl-CoA epimerase: fadJ; 3-hydroxyacyl-CoA dehydrogenase / enoyl-CoA hydratase / 3-hydroxybutyryl-CoA epimerase / enoyl-CoA isomerase: fadB.
(R)-3-(4-Hydroxyphenyl)lactate <=> 3-(4-Hydroxyphenyl)pyruvate. (R)-3-(4-Hydroxyphenyl)lactate + NAD+ <=> 3-(4-Hydroxyphenyl)pyruvate + NADH + H+ (R03337, EC 1.1.1.237). Catalysed by hydroxycarboxylate dehydrogenase B: OSH18_05715.
(R)-3-(4-Hydroxyphenyl)lactate <=> 3-(4-Hydroxyphenyl)pyruvate. (R)-3-(4-Hydroxyphenyl)lactate + NADP+ <=> 3-(4-Hydroxyphenyl)pyruvate + NADPH + H+ (R03339, EC 1.1.1.237). Catalysed by hydroxycarboxylate dehydrogenase B: OSH18_05715.
5-Phosphoribosylamine <=> 5'-Phosphoribosylglycinamide. ATP + 5-Phosphoribosylamine + Glycine <=> ADP + Orthophosphate + 5'-Phosphoribosylglycinamide (R04144, EC 6.3.4.13). Catalysed by phosphoribosylamine---glycine ligase: purD (OSH18_14365).
5'-Phosphoribosylglycinamide <=> 5'-Phosphoribosyl-N-formylglycinamide. 10-Formyltetrahydrofolate + 5'-Phosphoribosylglycinamide <=> Tetrahydrofolate + 5'-Phosphoribosyl-N-formylglycinamide (R04325, EC 2.1.2.2). Catalysed by phosphoribosylglycinamide formyltransferase 1: purN (OSH18_19055).
5'-Phosphoribosyl-N-formylglycinamide <=> 2-(Formamido)-N1-(5'-phosphoribosyl)acetamidine. ATP + 5'-Phosphoribosyl-N-formylglycinamide + L-Glutamine + H2O <=> ADP + Orthophosphate + 2-(Formamido)-N1-(5'-phosphoribosyl)acetamidine + L-Glutamate (R04463, EC 6.3.5.3). Catalysed by phosphoribosylformylglycinamidine synthase: purL (OSH18_18775).
2-(Formamido)-N1-(5'-phosphoribosyl)acetamidine <=> Aminoimidazole ribotide. ATP + 2-(Formamido)-N1-(5'-phosphoribosyl)acetamidine <=> ADP + Orthophosphate + Aminoimidazole ribotide (R04208, EC 6.3.3.1). Catalysed by phosphoribosylformylglycinamidine cyclo-ligase: purM (OSH18_19060).
Aminoimidazole ribotide <=> 5-Carboxyamino-1-(5-phospho-D-ribosyl)imidazole. ATP + Aminoimidazole ribotide + HCO3- <=> ADP + Orthophosphate + 5-Carboxyamino-1-(5-phospho-D-ribosyl)imidazole (R07404, EC 6.3.4.18). Catalysed by 5-(carboxyamino)imidazole ribonucleotide synthase: purK (OSH18_06865).
5-Carboxyamino-1-(5-phospho-D-ribosyl)imidazole <=> 1-(5-Phospho-D-ribosyl)-5-amino-4-imidazolecarboxylate (R07405, EC 5.4.99.18). Catalysed by 5-(carboxyamino)imidazole ribonucleotide mutase: purE (OSH18_06860).
1-(5-Phospho-D-ribosyl)-5-amino-4-imidazolecarboxylate <=> 1-(5'-Phosphoribosyl)-5-amino-4-(N-succinocarboxamide)-imidazole. ATP + 1-(5-Phospho-D-ribosyl)-5-amino-4-imidazolecarboxylate + L-Aspartate <=> ADP + Orthophosphate + 1-(5'-Phosphoribosyl)-5-amino-4-(N-succinocarboxamide)-imidazole (R04591, EC 6.3.2.6). Catalysed by phosphoribosylaminoimidazole-succinocarboxamide synthase: purC (OSH18_19115).
1-(5'-Phosphoribosyl)-5-amino-4-(N-succinocarboxamide)-imidazole <=> 1-(5'-Phosphoribosyl)-5-amino-4-imidazolecarboxamide. 1-(5'-Phosphoribosyl)-5-amino-4-(N-succinocarboxamide)-imidazole <=> Fumarate + 1-(5'-Phosphoribosyl)-5-amino-4-imidazolecarboxamide (R04559, EC 4.3.2.2). Catalysed by adenylosuccinate lyase: purB (OSH18_04110).
1-(5'-Phosphoribosyl)-5-amino-4-imidazolecarboxamide <=> 1-(5'-Phosphoribosyl)-5-formamido-4-imidazolecarboxamide. 10-Formyltetrahydrofolate + 1-(5'-Phosphoribosyl)-5-amino-4-imidazolecarboxamide <=> Tetrahydrofolate + 1-(5'-Phosphoribosyl)-5-formamido-4-imidazolecarboxamide (R04560, EC 2.1.2.3). Catalysed by phosphoribosylaminoimidazolecarboxamide formyltransferase / IMP cyclohydrolase: purH.
5'-Phosphoribosylglycinamide <=> 5'-Phosphoribosyl-N-formylglycinamide. Formate + ATP + 5'-Phosphoribosylglycinamide <=> ADP + Orthophosphate + 5'-Phosphoribosyl-N-formylglycinamide (R06974, EC 6.3.1.21). Catalysed by phosphoribosylglycinamide formyltransferase 2: purT (OSH18_03940).
(2S,3S)-3-Hydroxy-2-methylbutanoyl-CoA <=> 2-Methylacetoacetyl-CoA. (2S,3S)-3-Hydroxy-2-methylbutanoyl-CoA + NAD+ <=> 2-Methylacetoacetyl-CoA + NADH + H+ (R04203, EC 1.1.1.35). Catalysed by 3-hydroxyacyl-CoA dehydrogenase / enoyl-CoA hydratase / 3-hydroxybutyryl-CoA epimerase: fadJ; 3-hydroxyacyl-CoA dehydrogenase / enoyl-CoA hydratase / 3-hydroxybutyryl-CoA epimerase / enoyl-CoA isomerase: fadB.
(2S,3S)-3-Hydroxy-2-methylbutanoyl-CoA <=> 2-Methylbut-2-enoyl-CoA. (2S,3S)-3-Hydroxy-2-methylbutanoyl-CoA <=> 2-Methylbut-2-enoyl-CoA + H2O (R04204, EC 4.2.1.17). Catalysed by 3-hydroxyacyl-CoA dehydrogenase / enoyl-CoA hydratase / 3-hydroxybutyryl-CoA epimerase: fadJ; 3-hydroxyacyl-CoA dehydrogenase / enoyl-CoA hydratase / 3-hydroxybutyryl-CoA epimerase / enoyl-CoA isomerase: fadB.
2-Octaprenyl-6-methoxy-1,4-benzoquinone <=> 2-Octaprenyl-3-methyl-6-methoxy-1,4-benzoquinone. 2-Octaprenyl-6-methoxy-1,4-benzoquinone + S-Adenosyl-L-methionine <=> 2-Octaprenyl-3-methyl-6-methoxy-1,4-benzoquinone + S-Adenosyl-L-homocysteine (R04990). Catalysed by demethylmenaquinone methyltransferase / 2-methoxy-6-polyprenyl-1,4-benzoquinol methylase: ubiE.
2-Octaprenyl-3-methyl-5-hydroxy-6-methoxy-1,4-benzoquinone <=> Ubiquinone-8. 2-Octaprenyl-3-methyl-5-hydroxy-6-methoxy-1,4-benzoquinone + S-Adenosyl-L-methionine <=> Ubiquinone-8 + S-Adenosyl-L-homocysteine (R05614, EC 2.1.1.64). Catalysed by 2-polyprenyl-6-hydroxyphenyl methylase / 3-demethylubiquinone-9 3-methyltransferase: OSH18_20150.
UDP-glucose <=> D-Glucose 1-phosphate. UTP + D-Glucose 1-phosphate <=> Diphosphate + UDP-glucose (R00289, EC 2.7.7.9). Catalysed by UTP--glucose-1-phosphate uridylyltransferase: galF (OSH18_00365), galU (OSH18_01485).
D-Fructose <=> D-Fructose 6-phosphate. ATP + D-Fructose <=> ADP + D-Fructose 6-phosphate (R00760, EC 2.7.1.4). Catalysed by fructokinase: mak (OSH18_07510).
Sucrose <=> D-Fructose. Sucrose + H2O <=> D-Fructose + D-Glucose (R00801, EC 3.2.1.20). Catalysed by alpha-glucosidase: malZ (OSH18_07470).
UDP-glucose <=> alpha,alpha'-Trehalose 6-phosphate. UDP-glucose + alpha-D-Glucose 6-phosphate <=> UDP + alpha,alpha'-Trehalose 6-phosphate (R02737, EC 2.4.1.15). Catalysed by trehalose 6-phosphate synthase: otsA (OSH18_01065).
alpha,alpha'-Trehalose 6-phosphate <=> alpha,alpha-Trehalose. alpha,alpha'-Trehalose 6-phosphate + H2O <=> alpha,alpha-Trehalose + Orthophosphate (R02778, EC 3.1.3.12). Catalysed by trehalose 6-phosphate phosphatase: otsB (OSH18_01060).
Enzyme N6-(dihydrolipoyl)lysine + NAD+ <=> Enzyme N6-(lipoyl)lysine + NADH + H+ (R07618, EC 1.8.1.4). Catalysed by dihydrolipoyl dehydrogenase: lpdA.
Sinigrin-6-phosphate + H2O <=> Allyl isothiocyanate + Sulfate + D-Glucose 6-phosphate (R13792, EC 3.2.1.86). Catalysed by 6-phospho-beta-glucosidase: bglA (OSH18_17300), ascB (OSH18_18080).

Other genes on the map:
glpE (OSH18_11280): thiosulfate sulfurtransferase GlpE [K02439; EC 2.8.1.1]
plsX (OSH18_04340): phosphate acyltransferase PlsX [K03621; EC 2.3.1.274]
OSH18_15860: SCP2 domain-containing protein [K24843]

The pathway described above: Biosynthesis of secondary metabolites - Escherichia ruysiae
KEGG pathway eruy01110

Modules complete in this genome:
Valine/isoleucine biosynthesis, pyruvate => valine / 2-oxobutanoate => isoleucine (M00019)
Cysteine biosynthesis, serine => cysteine (M00021)
Shikimate pathway, phosphoenolpyruvate + erythrose-4P => chorismate (M00022)
Tryptophan biosynthesis, chorismate => tryptophan (M00023)
Phenylalanine biosynthesis, chorismate => phenylpyruvate => phenylalanine (M00024)
Riboflavin biosynthesis, plants and bacteria, GTP => riboflavin/FMN/FAD (M00125)
C10-C20 isoprenoid biosynthesis, bacteria (M00364)
Histidine biosynthesis, PRPP => histidine (M00026)
Glyoxylate cycle (M00012)
Menaquinone biosynthesis, chorismate (+ polyprenyl-PP) => menaquinol (M00116)
Ubiquinone biosynthesis, prokaryotes, chorismate (+ polyprenyl-PP) => ubiquinol (M00117)
Pantothenate biosynthesis, valine/L-aspartate => pantothenate (M00119)
Threonine biosynthesis, aspartate => homoserine => threonine (M00018)
Heme biosynthesis, plants and bacteria, glutamate => heme (M00121)
C5 isoprenoid biosynthesis, non-mevalonate pathway (M00096)
Leucine biosynthesis, 2-oxoisovalerate => 2-oxoisocaproate (M00432)
Siroheme biosynthesis, glutamyl-tRNA => siroheme (M00846)
dTDP-L-Rha biosynthesis, Glc-1P => dTDP-L-Rha (M00793)
Aerobactin biosynthesis, lysine => aerobactin (M00918)
Ubiquinone biosynthesis, O2-independent, prokaryotes, chorismate (+ polyprenyl-PP) => ubiquinol (M00989)
